Phospholipid Biosynthesis CL(14:0/18:1(9Z)/19:0cycw7/14:0) (SMP0626142)

Organism: Escherichia coli (strain ATCC 55124 / KO11)
Category: Metabolite Pathway / Metabolic
Propagated by homology from SMP0001065

Summary:
Phospholipids are membrane components in E. coli. The major phospholipids of E. coli are phosphatidylethanolamine, phosphatidylglycerol, and cardiolipin. All phospholipids contain sn-glycerol-3-phosphate esterified with fatty acids at the sn-1 and sn-2 positions. The reaction starts from a glycerone phosphate (dihydroxyacetone phosphate) produced in glycolysis. The glycerone phosphate is transformed into an sn-glycerol 3-phosphate (glycerol 3 phosphate) by NADPH-driven glycerol-3-phosphate dehydrogenase. sn-Glycerol 3-phosphate is transformed to a 1-acyl-sn-glycerol 3-phosphate (lysophosphatidic acid). This can be achieved by an sn-glycerol-3-phosphate acyltransferase that interacts either with a long-chain acyl-CoA or with an acyl-[acp]. The 1-acyl-sn-glycerol 3-phosphate is transformed into a 1,2-diacyl-sn-glycerol 3-phosphate (phosphatidic acid) through a 1-acylglycerol-3-phosphate O-acyltransferase. This compound is then converted into a CPD-diacylglycerol through a CTP phosphatidate cytididyltransferase. CPD-diacylglycerol can be transformed either into an L-1-phosphatidylserine or an L-1-phosphatidylglycerol-phosphate through a phosphatidylserine synthase or a phosphatidylglycerophosphate synthase, respectively. The L-1-phosphatidylserine transforms into L-1-phosphatidylethanolamine through a phosphatidylserine decarboxylase. On the other hand, L-1-phosphatidylglycerol-phosphate gets transformed into an L-1-phosphatidyl-glycerol through a phosphatidylglycerophosphatase. These 2 products combine to produce a cardiolipin and an ethanolamine. The L-1 phosphatidyl-glycerol can also interact with cardiolipin synthase resulting in a glycerol and a cardiolipin.